One subsystem of KBase model GCF_000143145.1, a genome-scale metabolic model of Hyphomicrobium denitrificans ATCC 51888: 17 reactions and 22 genes.
The model file names no subsystems; reactions are grouped by the subsystem or pathway that their identifiers have in BiGG, VMH, KEGG or MetaCyc, so a group may be only a fragment of its pathway.

1. ATP:oxaloacetate carboxy-lyase (transphosphorylating;phosphoenolpyruvate-forming), EC 4.1.1.49
   ATP + Oxaloacetate -> ADP + CO2 + Phosphoenolpyruvate  (cytosol)
   Genes: HDEN_RS11325
   KEGG R00341

2. ATP:pyruvate 2-O-phosphotransferase, EC 2.7.1.40
   ATP + Pyruvate <-> ADP + Phosphoenolpyruvate + H+  (cytosol)
   Genes: HDEN_RS13045
   KEGG R00200

3. 2-phospho-D-glycerate hydro-lyase (phosphoenolpyruvate-forming), EC 4.2.1.11
   2-Phospho-D-glycerate <-> H2O + Phosphoenolpyruvate  (cytosol)
   Genes: HDEN_RS08685
   KEGG R00658

4. (S)-Lactate:NAD+ oxidoreductase, EC 1.1.1.27
   NAD + L-Lactate <-> NADH + Pyruvate + H+  (cytosol)
   Genes: HDEN_RS09000
   KEGG R00703

5. pyruvate:thiamin diphosphate acetaldehydetransferase (decarboxylating), EC 1.2.4.1, 2.2.1.6, 4.1.1.1
   Pyruvate + TPP + H+ -> CO2 + 2-Hydroxyethyl-ThPP  (cytosol)
   Genes: (HDEN_RS10240 and HDEN_RS10255) or HDEN_RS04400
   KEGG R00014

6. 2-(alpha-Hydroxyethyl)thiamine diphosphate:lipoamide, EC 1.2.4.1
   Lipoamide + 2-Hydroxyethyl-ThPP <-> TPP + S-Acetyldihydrolipoamide  (cytosol)
   Genes: HDEN_RS04400
   KEGG R03270

7. acetyl-CoA:enzyme N6-(dihydrolipoyl)lysine S-acetyltransferase, EC 2.3.1.12
   Acetyl-CoA + Dihydrolipoamide <-> CoA + S-Acetyldihydrolipoamide  (cytosol)
   Genes: HDEN_RS04405 or HDEN_RS03850
   KEGG R02569

8. 2-Phospho-D-glycerate 2,3-phosphomutase, EC 5.4.2.1, 5.4.2.11, 5.4.2.12
   2-Phospho-D-glycerate <-> 3-Phosphoglycerate  (cytosol)
   Genes: HDEN_RS09720 and HDEN_RS16445
   KEGG R01518

9. ATP:3-phospho-D-glycerate 1-phosphotransferase, EC 2.7.2.3
   ATP + 3-Phosphoglycerate <-> ADP + 1,3-Bisphospho-D-glycerate  (cytosol)
   Genes: HDEN_RS07965
   KEGG R01512

10. D-Glyceraldehyde-3-phosphate:NAD+ oxidoreductase(phosphorylating), EC 1.2.1.12, 1.2.1.59
   NAD + Phosphate + Glyceraldehyde3-phosphate <-> NADH + H+ + 1,3-Bisphospho-D-glycerate  (cytosol)
   Genes: HDEN_RS12070
   KEGG R01061

11. D-Glyceraldehyde-3-phosphate:NADP+ oxidoreductase(phosphorylating), EC 1.2.1.13, 1.2.1.59
   NADPH + H+ + 1,3-Bisphospho-D-glycerate -> NADP + Phosphate + Glyceraldehyde3-phosphate  (cytosol)
   Genes: HDEN_RS12070
   KEGG R01063

12. D-glyceraldehyde-3-phosphate aldose-ketose-isomerase, EC 5.3.1.1
   Glyceraldehyde3-phosphate <-> Glycerone-phosphate  (cytosol)
   Genes: HDEN_RS07145
   KEGG R01015

13. Ethanol:NAD+ oxidoreductase, EC 1.1.1.1, 1.1.1.71
   NAD + Ethanol <-> NADH + H+ + Acetaldehyde  (cytosol)
   Genes: HDEN_RS12380 and HDEN_RS02725 and HDEN_RS02270
   KEGG R00754

14. Acetaldehyde:NAD+ oxidoreductase, EC 1.2.1.3, 1.2.1.5
   H2O + NAD + Acetaldehyde -> NADH + Acetate + 2 H+  (cytosol)
   Genes: HDEN_RS11410 and HDEN_RS04795
   KEGG R00710

15. Acetate:CoA ligase (AMP-forming), EC 6.2.1.1
   ATP + CoA + Acetate <-> PPi + AMP + Acetyl-CoA + H+  (cytosol)
   Genes: HDEN_RS17110 and HDEN_RS08125
   KEGG R00235

16. alpha-D-Glucose 6-phosphate ketol-isomerase, EC 5.1.3.15, 5.3.1.9
   D-glucose-6-phosphate <-> beta-D-Glucose 6-phosphate  (cytosol)
   Genes: HDEN_RS12840
   KEGG R02739

17. beta-D-Glucose 6-phosphate ketol-isomerase, EC 5.3.1.9
   beta-D-Glucose 6-phosphate <-> D-fructose-6-phosphate  (cytosol)
   Genes: HDEN_RS12840
   KEGG R03321

Genes: HDEN_RS11325, HDEN_RS04400, HDEN_RS13045, HDEN_RS12070, HDEN_RS11410, HDEN_RS04795, HDEN_RS12840, HDEN_RS09000, HDEN_RS07145, HDEN_RS04405, HDEN_RS03850, HDEN_RS07965, HDEN_RS09720, HDEN_RS16445, HDEN_RS12380, HDEN_RS02725, HDEN_RS02270, HDEN_RS10240, HDEN_RS10255, HDEN_RS08685, HDEN_RS17110, HDEN_RS08125

Subsystem: Glycolysis / Gluconeogenesis